Fatty Acid Metabolism in an organism or community that the file does not name
Subsystem of model_1 (rafaefarrukh/BSc_Thesis), a genome-scale metabolic model of an organism or community that the file does not name. It holds 3 reactions and 1 gene.
The model file names no subsystems; reactions are grouped by the subsystem or pathway that their identifiers have in BiGG, VMH, KEGG or MetaCyc, so a group may be only a fragment of its pathway.

- Dodecanoate (n-C12:0) + 3 H+ + Malonyl CoA + 2 NADPH => CO2 + CoA + H2O + 2 NADP+ + Tetradecanoate (n-C14:0) in the cytosol. Fatty acid synthase  n C140 (EC 2.3.1.85), encoded by BHNFPM_02655.
- 1-hexadecanoyl-sn-glycerol 3-phosphate + H2O <=> Glycerol 3-phosphate + 3 H+ + Hexadecenoate (n-C16:1) in the cytosol. HDECH, no gene assigned.
- H2O + Phosphatidyl 1D myo inositol => 1,2-Diacyl-sn-glycerol (dihexadecanoyl, n-C16:0) + H+ + 1D-myo-Inositol 1-phosphate in the cytosol. PLCD, no gene assigned.